AGORA2 Bacillus cereus BAG6O 1: Zeatin biosynthesis
Organism: Bacillus cereus BAG6O 1
3 reactions and 3 genes.

reaction | equation | compartment | EC | gene rule | PMID
2IPDPIPT: 2-Isopentenyl-diphosphate:ATP delta2-isopentenyltransferase | ATP + Dimethylallyl diphosphate + H+ <-> Isopentenyladenosine-5-triphosphate + Diphosphate | cytosol | - | WP_002104269.1 or IEK_RS00035 | -
IPDPIPT: 2-Isopentenyl-diphosphate:ADP delta2-isopentenyltransferase | ADP + Dimethylallyl diphosphate + H+ <-> Isopnetenyladenosine-5-diphosphate + Diphosphate | cytosol | - | WP_002104269.1 or IEK_RS00035 | -
THZT: Thiazole tautomerase (TenI) | 2-[(2R,5Z)-2-Carboxy-4-methylthiazol-5(2H)-ylidene]ethyl phosphate <-> 4-Methyl-5-[2-(phosphonooxy)ethyl]-1,3-thiazole-2-carboxylate | cytosol | - | 1053192.3.4709_3.peg | -

Genes: WP_002104269.1, IEK_RS00035, 1053192.3.4709_3.peg